AGORA 1.03 Bacteroides dorei DSM 17855: Bile acid metabolism
Organism: Bacteroides dorei DSM 17855
6 reactions and 2 genes.

reaction | equation | compartment | EC | gene rule | PMID
GCDCHOLBHSe: Glycochenodeoxycholate hydrolysis by bile salt hydrolase (EC 3.5.1.24) | glycochenodeoxycholate + H2O -> chenodeoxycholate + Glycine + H+ | extracellular space | - | 483217.6.peg.3977 | -
GCHOLBHSe: Glycocholate hydrolysis by bile salt hydrolase (EC 3.5.1.24) | glycocholate + H2O -> Cholate + Glycine + H+ | extracellular space | - | 483217.6.peg.3977 | -
ICA3bHSDHe: 3-beta hydroxysteroid dehydrogenase, NAD+ dependent, isocholate specific | Isocholate [extracellular space] + NAD+ [cytosol] <-> 3-Dehydrocholate [extracellular space] + H+ [cytosol] + NADH [cytosol] | several | - | 483217.6.peg.3116 | -
ICDCA3bHSDHe: 3-beta hydroxysteroid dehydrogenase, NAD+ dependent, isochenodeoxycholate specific | Isochenodeoxycholate [extracellular space] + NAD+ [cytosol] <-> 3-Dehydrochenodeoxycholate [extracellular space] + H+ [cytosol] + NADH [cytosol] | several | - | 483217.6.peg.3116 | -
TCDCHOLBHSe: Taurochenodeoxycholate hydrolysis by bile salt hydrolase (EC 3.5.1.24, EC 3.5.1.74) | H2O + taurochenodeoxycholate -> chenodeoxycholate + H+ + Taurine | extracellular space | - | 483217.6.peg.3977 | -
TCHOLBHSe: Taurocholate hydrolysis by bile salt hydrolase (EC 3.5.1.24) | H2O + taurocholate -> Cholate + H+ + Taurine | extracellular space | - | 483217.6.peg.3977 | -